blankName (bioengtaltech/eciYali5-GEM): Oxidative phosphorylation
Organism: Yarrowia lipolytica CLIB122
13 reactions and 41 genes.

reaction | equation | compartment | EC | gene rule | PMID
inorganic diphosphatase | diphosphate + H2O + 0.035078 prot_Q6CC75 → H+_p+1 + 2 phosphate | cytoplasm | - | YALI0C11803g | -
ATP synthase | 4 H+_p+1 [cytoplasm] + ADP [mitochondrion] + phosphate [mitochondrion] → H2O [mitochondrion] + 3 H+_p+1 [mitochondrion] + ATP [mitochondrion] | several | - | NP_075432 and NP_075433 and NP_075437 and YALI0F03179g and YALI0F02893g and YALI0D22022g and YALI0D12584g and YALI0D11814g and YALI0B06831g and YALI0F04774g and YALI0B03982g and YALI0D17490g and YALI0F20306g and YALI0E32164g | -
ferrocytochrome-c:oxygen oxidoreductase | 4 ferrocytochrome c [mitochondrion] + 2 H+_p+1 [mitochondrion] + oxygen [mitochondrion] → 4 ferricytochrome c [mitochondrion] + 2 H+_p+1 [cytoplasm] + 2 H2O [mitochondrion] | several | - | YALI0D18568g and NP_075438 and NP_075434 and YALI0F04114g and YALI0E19723g and YALI0F03201g and YALI0E10144g and YALI0E16709g and YALI0F04103g and YALI0E12628g and YALI0D09273g and YALI0F03567g | -
ferrocytochrome-c:oxygen oxidoreductase | 2 ferricytochrome c [mitochondrion] + 1.5 H+_p+1 [mitochondrion] + ubiquinol-6 [mitochondrion] → 2 ferrocytochrome c [mitochondrion] + 1.5 H+_p+1 [cytoplasm] + ubiquinone-6 [mitochondrion] | several | - | NP_075443 and YALI0A14806g and YALI0E34037g and YALI0A02915g and YALI0F24673g and YALI0B01540g and YALI0C12210g and YALI0F01771g and YALI0A17468g and YALI0F08613g and YALI0D09273g | -
ferrocytochrome-c:hydrogen-peroxide oxidoreductase | 2 ferrocytochrome c [mitochondrion] + hydrogen peroxide [mitochondrion] + 0.00522861 prot_Q6C0Z6 [cytoplasm] + 0.00166097 prot_Q6C9Q0 [cytoplasm] → 2 ferricytochrome c [mitochondrion] + 2 H2O [mitochondrion] | several | - | YALI0D09273g and YALI0F20504g | -
ATP synthase | 4 H+_p+1 [cytoplasm] + ADP [mitochondrion] + phosphate [mitochondrion] + 0.280981 prot_B5FVB8 [cytoplasm] → H2O [mitochondrion] + 3 H+_p+1 [mitochondrion] + ATP [mitochondrion] | several | - | YALI0B21527g | -
NADH:ubiquinone oxidoreductase | H+_p+1 [mitochondrion] + NADH [mitochondrion] + ubiquinone-6 [mitochondrion] + 7.44894 prot_F2Z699 [cytoplasm] → NAD [mitochondrion] + ubiquinol-6 [mitochondrion] | several | - | YALI0F25135g | - Closed in the default model.
NADH dehydrogenase (complex I) | 5 H+_p+1 [mitochondrion] + NADH [mitochondrion] + ubiquinone-6 [mitochondrion] → 4 H+_p+1 [cytoplasm] + NAD [mitochondrion] + ubiquinol-6 [mitochondrion] | several | - | - | -
NADH dehydrogenase, cytosolic/mitochondrial | H+_p+1 [cytoplasm] + NADH [cytoplasm] + ubiquinone-6 [mitochondrion] + 7.44894 prot_F2Z699 [cytoplasm] → NAD [cytoplasm] + ubiquinol-6 [mitochondrion] | several | - | YALI0F25135g | -
inorganic diphosphatase | diphosphate + H2O + 0.0343376 prot_Q6C1T4 → H+_p+1 + 2 phosphate | cytoplasm | - | YALI0F13541g | -
inorganic diphosphatase | diphosphate [mitochondrion] + H2O [mitochondrion] + 0.035078 prot_Q6CC75 [cytoplasm] → H+_p+1 [mitochondrion] + 2 phosphate [mitochondrion] | several | - | YALI0C11803g | -
inorganic diphosphatase | diphosphate [mitochondrion] + H2O [mitochondrion] + 0.0343376 prot_Q6C1T4 [cytoplasm] → H+_p+1 [mitochondrion] + 2 phosphate [mitochondrion] | several | - | YALI0F13541g | -
FAD:ubiquinone oxidoreductase | ubiquinone-6 + FADH2 → ubiquinol-6 + FAD | mitochondrion | - | - | -

Genes: NP_075432, NP_075433, NP_075437, YALI0F03179g, YALI0F02893g, YALI0D22022g, YALI0D12584g, YALI0D11814g, YALI0B06831g, YALI0F04774g, YALI0B03982g, YALI0D17490g, YALI0F20306g, YALI0E32164g, YALI0B21527g, YALI0D09273g, YALI0F20504g, YALI0D18568g, NP_075438, NP_075434, YALI0F04114g, YALI0E19723g, YALI0F03201g, YALI0E10144g, YALI0E16709g, YALI0F04103g, YALI0E12628g, YALI0F03567g, NP_075443, YALI0A14806g, YALI0E34037g, YALI0A02915g, YALI0F24673g, YALI0B01540g, YALI0C12210g, YALI0F01771g, YALI0A17468g, YALI0F08613g, YALI0C11803g, YALI0F13541g, YALI0F25135g